estradiol biosynthesis I (via estrone) in Stanieria cyanosphaera
Subsystem of Stanieria-Cyanosphaera (paromita98/RECONSTRUCTION-OF-GENOME-SCALE-METABOLIC-MODEL), a genome-scale metabolic model of Stanieria cyanosphaera. It holds 6 reactions.

reaction | equation | compartment | EC | gene rule | PMID
rxn01692_c0: Estradiol-17beta:NAD+ 17-oxidoreductase | NAD + Estradiol <-> H+ + NADH + Estrone | cytosol | 1.1.1.62 | - | -
rxn01693_c0: Estradiol-17beta:NADP+ 17-oxidoreductase | NADP + Estradiol <-> H+ + NADPH + Estrone | cytosol | 1.1.1.62 | - | -
rxn03200_c0: Estriol:NAD+ 17-oxidoreductase | NAD + Estriol <-> H+ + NADH + 16alpha-Hydroxyestrone | cytosol | 1.1.1.62 | - | -
rxn03201_c0: Estriol:NADP+ 17-oxidoreductase | NADP + Estriol <-> H+ + NADPH + 16alpha-Hydroxyestrone | cytosol | 1.1.1.62 | - | -
rxn14007_c0: 11beta,17beta-dihydroxy-4-androsten-3-one:NAD+ 17-oxidoreductase | NAD + 11beta-Hydroxytestosterone <-> H+ + NADH + 4-Androsten-11beta-ol-3,17-dione | cytosol | 1.1.1.62 | - | -
rxn14276_c0: 11beta,17beta-dihydroxy-4-androsten-3-one:NADP+ 17-oxidoreductase | NADP + 11beta-Hydroxytestosterone <-> H+ + NADPH + 4-Androsten-11beta-ol-3,17-dione | cytosol | 1.1.1.62 | - | -